alpha-Linolenic acid metabolism in an organism or community that the file does not name
Subsystem of irreversible_cochliobolus_maize_leaf_community (niazchebuet/mazie_CH), a genome-scale metabolic model of an organism or community that the file does not name. It holds 45 reactions and 43 genes.
The model file names no subsystems; reactions are grouped by the subsystem or pathway that their identifiers have in BiGG, VMH, KEGG or MetaCyc, so a group may be only a fragment of its pathway.

reaction | equation | compartment | EC | gene rule | PMID
8-[(1R,2R)-3-oxo-2-{(Z)-pent-2-enyl}cyclopentyl]octanoate NADP+ 4-oxidoreductase | 12-Opda + H+ + NADPH => 8-[(1R,2R)-3-Oxo-2-{(Z)-Pent-2-Enyl}Cyclopentyl]Octanoate + NADP | compartment x | - | GRMZM2G087192 or opr2 or opr1 or opr2 or opr3 or opr2 or opr8 or opr2 or opr6 or opr2 or opr5 or opr2 or GRMZM2G148281 or opr1 or opr3 or opr1 or opr8 or opr1 or opr6 or opr1 or opr5 or opr1 or GRMZM2G148281 or opr3 or opr8 or opr3 or opr6 or opr3 or opr5 or opr3 or GRMZM2G148281 or opr8 or opr6 or opr8 or opr5 or opr8 or GRMZM2G148281 or opr6 or opr5 or opr6 or GRMZM2G148281 or opr5 or GRMZM2G148281 | -
rxn07677 | ATP + CoA + 8-[(1R,2R)-3-Oxo-2-{(Z)-Pent-2-Enyl}Cyclopentyl]Octanoate => AMP + Diphosphate + Opc8-CoA | compartment x | - | GRMZM2G096020 | -
rxn07678 | Opc8-CoA + FAD => Trans-2-Enoyl-Opc8-CoA + FADH2 | compartment x | - | GRMZM2G014136 or GRMZM2G052389 or GRMZM2G014136 or GRMZM2G002959 or GRMZM2G014136 or GRMZM2G099666 or GRMZM2G052389 or GRMZM2G002959 or GRMZM2G052389 or GRMZM2G099666 or GRMZM2G002959 or GRMZM2G099666 | -
rxn07679 | Trans-2-Enoyl-Opc8-CoA + H2O => 3-Hydroxy-Opc8-CoA | compartment x | - | GRMZM2G132903 | -
rxn07680 | NAD + 3-Hydroxy-Opc8-CoA => 3-Oxo-Opc8-CoA + H+ + NADH | compartment x | - | GRMZM2G132903 | -
rxn07681 | CoA + 3-Oxo-Opc8-CoA => Opc6-CoA + Acetyl-CoA | compartment x | - | GRMZM2G062029 or GRMZM2G110201 | -
rxn07682 | Opc6-CoA + FAD => Trans-2-Enoyl-Opc6-CoA + FADH2 | compartment x | - | GRMZM2G014136 or GRMZM2G052389 or GRMZM2G014136 or GRMZM2G002959 or GRMZM2G014136 or GRMZM2G099666 or GRMZM2G052389 or GRMZM2G002959 or GRMZM2G052389 or GRMZM2G099666 or GRMZM2G002959 or GRMZM2G099666 | -
rxn07683 | Trans-2-Enoyl-Opc6-CoA + H2O => 3-Hydroxy-Opc6-CoA | compartment x | - | GRMZM2G132903 | -
rxn07684 | NAD + 3-Hydroxy-Opc6-CoA => 3-Oxo-Opc6-CoA + H+ + NADH | compartment x | - | GRMZM2G132903 | -
rxn07685 | CoA + 3-Oxo-Opc6-CoA => Opc4-CoA + Acetyl-CoA | compartment x | - | GRMZM2G062029 or GRMZM2G110201 | -
rxn07686 | Opc4-CoA + FAD => Trans-2-Enoyl-Opc4-CoA + FADH2 | compartment x | - | GRMZM2G014136 or GRMZM2G052389 or GRMZM2G014136 or GRMZM2G002959 or GRMZM2G014136 or GRMZM2G099666 or GRMZM2G052389 or GRMZM2G002959 or GRMZM2G052389 or GRMZM2G099666 or GRMZM2G002959 or GRMZM2G099666 | -
rxn07687 | Trans-2-Enoyl-Opc4-CoA + H2O => 3-Hydroxy-Opc4-CoA | compartment x | - | GRMZM2G132903 | -
rxn07688 | NAD + 3-Hydroxy-Opc4-CoA => 3-Oxo-Opc4-CoA + H+ + NADH | compartment x | - | GRMZM2G132903 | -
rxn07689 | CoA + 3-Oxo-Opc4-CoA => (+)-7-Isojasmonic Acid CoA + Acetyl-CoA | compartment x | - | GRMZM2G062029 or GRMZM2G110201 | -
rxn07692 | H2O + (+)-7-Isojasmonic Acid CoA => CoA + (+)-7-Isojasmonic Acid | compartment x | - | - | -
(9Z)-(13S)-12,13-Epoxyoctadeca-9,11,15-trienoate isomerase | (9Z,15Z)-(13S)-12,13-Epoxyoctadeca-9,11,15-Trienoic Acid => 12-Opda | compartment p | - | GRMZM2G077316 | -
rxn07650 | H2O + Phosphatidylcholine => (9Z,12Z,15Z)-Octadecatrienoic Acid + 2-Acyl-Sn-Glycero-3-Phosphocholine | cytosol | - | NP_001130593 | -
rxn07655 | 9(S)-Hpot => 9,10-Eot + H2O | compartment p | - | GRMZM2G033098 | -
rxn07658 | 9(S)-Hpot => 3,6-Nonadienal + 9-Oxononanoic Acid | compartment p | - | GRMZM2G002178 | -
rxn07660 | 13(S)-Hpot => 12-Oxo-9(Z)-Dodecenoic Acid + 3-Hexenal | compartment p | - | GRMZM2G002178 | -
rxn07662 | 12-Oxo-9(Z)-Dodecenoic Acid => 12-Oxo-Trans-10-Dodecenoate | compartment p | - | - | -
rxn07678 | Opc8-CoA + FAD => Trans-2-Enoyl-Opc8-CoA + FADH2 | mitochondrion | - | GRMZM2G014136 or GRMZM2G052389 or GRMZM2G014136 or GRMZM2G002959 or GRMZM2G014136 or GRMZM2G099666 or GRMZM2G052389 or GRMZM2G002959 or GRMZM2G052389 or GRMZM2G099666 or GRMZM2G002959 or GRMZM2G099666 | -
rxn07678 | Opc8-CoA + FAD => Trans-2-Enoyl-Opc8-CoA + FADH2 | compartment p | - | GRMZM2G014136 or GRMZM2G052389 or GRMZM2G014136 or GRMZM2G002959 or GRMZM2G014136 or GRMZM2G099666 or GRMZM2G052389 or GRMZM2G002959 or GRMZM2G052389 or GRMZM2G099666 or GRMZM2G002959 or GRMZM2G099666 | -
rxn07678 | Opc8-CoA + FAD => Trans-2-Enoyl-Opc8-CoA + FADH2 | nucleus | - | GRMZM2G014136 or GRMZM2G052389 or GRMZM2G014136 or GRMZM2G002959 or GRMZM2G014136 or GRMZM2G099666 or GRMZM2G052389 or GRMZM2G002959 or GRMZM2G052389 or GRMZM2G099666 or GRMZM2G002959 or GRMZM2G099666 | -
rxn07678 | Opc8-CoA + FAD => Trans-2-Enoyl-Opc8-CoA + FADH2 | q | - | GRMZM2G014136 or GRMZM2G052389 or GRMZM2G014136 or GRMZM2G002959 or GRMZM2G014136 or GRMZM2G099666 or GRMZM2G052389 or GRMZM2G002959 or GRMZM2G052389 or GRMZM2G099666 or GRMZM2G002959 or GRMZM2G099666 | -
rxn07682 | Opc6-CoA + FAD => Trans-2-Enoyl-Opc6-CoA + FADH2 | mitochondrion | - | GRMZM2G014136 or GRMZM2G052389 or GRMZM2G014136 or GRMZM2G002959 or GRMZM2G014136 or GRMZM2G099666 or GRMZM2G052389 or GRMZM2G002959 or GRMZM2G052389 or GRMZM2G099666 or GRMZM2G002959 or GRMZM2G099666 | -
rxn07682 | Opc6-CoA + FAD => Trans-2-Enoyl-Opc6-CoA + FADH2 | compartment p | - | GRMZM2G014136 or GRMZM2G052389 or GRMZM2G014136 or GRMZM2G002959 or GRMZM2G014136 or GRMZM2G099666 or GRMZM2G052389 or GRMZM2G002959 or GRMZM2G052389 or GRMZM2G099666 or GRMZM2G002959 or GRMZM2G099666 | -
rxn07682 | Opc6-CoA + FAD => Trans-2-Enoyl-Opc6-CoA + FADH2 | nucleus | - | GRMZM2G014136 or GRMZM2G052389 or GRMZM2G014136 or GRMZM2G002959 or GRMZM2G014136 or GRMZM2G099666 or GRMZM2G052389 or GRMZM2G002959 or GRMZM2G052389 or GRMZM2G099666 or GRMZM2G002959 or GRMZM2G099666 | -
rxn07682 | Opc6-CoA + FAD => Trans-2-Enoyl-Opc6-CoA + FADH2 | q | - | GRMZM2G014136 or GRMZM2G052389 or GRMZM2G014136 or GRMZM2G002959 or GRMZM2G014136 or GRMZM2G099666 or GRMZM2G052389 or GRMZM2G002959 or GRMZM2G052389 or GRMZM2G099666 or GRMZM2G002959 or GRMZM2G099666 | -
rxn07686 | Opc4-CoA + FAD => Trans-2-Enoyl-Opc4-CoA + FADH2 | mitochondrion | - | GRMZM2G014136 or GRMZM2G052389 or GRMZM2G014136 or GRMZM2G002959 or GRMZM2G014136 or GRMZM2G099666 or GRMZM2G052389 or GRMZM2G002959 or GRMZM2G052389 or GRMZM2G099666 or GRMZM2G002959 or GRMZM2G099666 | -
rxn07686 | Opc4-CoA + FAD => Trans-2-Enoyl-Opc4-CoA + FADH2 | compartment p | - | GRMZM2G014136 or GRMZM2G052389 or GRMZM2G014136 or GRMZM2G002959 or GRMZM2G014136 or GRMZM2G099666 or GRMZM2G052389 or GRMZM2G002959 or GRMZM2G052389 or GRMZM2G099666 or GRMZM2G002959 or GRMZM2G099666 | -
rxn07686 | Opc4-CoA + FAD => Trans-2-Enoyl-Opc4-CoA + FADH2 | nucleus | - | GRMZM2G014136 or GRMZM2G052389 or GRMZM2G014136 or GRMZM2G002959 or GRMZM2G014136 or GRMZM2G099666 or GRMZM2G052389 or GRMZM2G002959 or GRMZM2G052389 or GRMZM2G099666 or GRMZM2G002959 or GRMZM2G099666 | -
rxn07686 | Opc4-CoA + FAD => Trans-2-Enoyl-Opc4-CoA + FADH2 | q | - | GRMZM2G014136 or GRMZM2G052389 or GRMZM2G014136 or GRMZM2G002959 or GRMZM2G014136 or GRMZM2G099666 or GRMZM2G052389 or GRMZM2G002959 or GRMZM2G052389 or GRMZM2G099666 or GRMZM2G002959 or GRMZM2G099666 | -
(9Z)-(13S)-12,13-Epoxyoctadeca-9,11,15-trienoate isomerase | (9Z,15Z)-(13S)-12,13-Epoxyoctadeca-9,11,15-Trienoic Acid => 12-Opda | q | - | GRMZM2G077316 | -
(9Z,11E,15Z)-(13S)-hydroperoxyoctadeca-9,11,15-trienoate 12,13-hydro-lyase [(9Z,15Z)-(13S)-12,13-epoxyoctadeca-9,11,15-trienoate-forming] | 13(S)-Hpot => H2O + (9Z,15Z)-(13S)-12,13-Epoxyoctadeca-9,11,15-Trienoic Acid | q | - | GRMZM2G033098 | -
rxn07654 | Oxygen + (9Z,12Z,15Z)-Octadecatrienoic Acid => 9(S)-Hpot | q | - | GRMZM2G017616 or GRMZM2G109130 or GRMZM2G017616 or GRMZM2G009479 or GRMZM2G109130 or GRMZM2G009479 | -
rxn07655 | 9(S)-Hpot => 9,10-Eot + H2O | q | - | GRMZM2G033098 | -
rxn07658 | 9(S)-Hpot => 3,6-Nonadienal + 9-Oxononanoic Acid | q | - | GRMZM2G002178 | -
rxn07659 | Oxygen + (9Z,12Z,15Z)-Octadecatrienoic Acid => 13(S)-Hpot | q | - | lox7 or GRMZM2G117321 or lox7 or GRMZM2G312997 or lox7 or lox5 or lox7 or GRMZM2G009479 or lox7 or GRMZM2G015419 or lox7 or GRMZM2G106748 or lox7 or lox1 or lox7 or lox6 or lox7 or ts1 or lox7 or lox9 or lox7 or GRMZM5G822593 or lox7 or lox3 or lox7 or lox4 or GRMZM2G117321 or GRMZM2G312997 or GRMZM2G117321 or lox5 or GRMZM2G117321 or GRMZM2G009479 or GRMZM2G117321 or GRMZM2G015419 or GRMZM2G117321 or GRMZM2G106748 or GRMZM2G117321 or lox1 or GRMZM2G117321 or lox6 or GRMZM2G117321 or ts1 or GRMZM2G117321 or lox9 or GRMZM2G117321 or GRMZM5G822593 or GRMZM2G117321 or lox3 or GRMZM2G117321 or lox4 or GRMZM2G312997 or lox5 or GRMZM2G312997 or GRMZM2G009479 or GRMZM2G312997 or GRMZM2G015419 or GRMZM2G312997 or GRMZM2G106748 or GRMZM2G312997 or lox1 or GRMZM2G312997 or lox6 or GRMZM2G312997 or ts1 or GRMZM2G312997 or lox9 or GRMZM2G312997 or GRMZM5G822593 or GRMZM2G312997 or lox3 or GRMZM2G312997 or lox4 or lox5 or GRMZM2G009479 or lox5 or GRMZM2G015419 or lox5 or GRMZM2G106748 or lox5 or lox1 or lox5 or lox6 or lox5 or ts1 or lox5 or lox9 or lox5 or GRMZM5G822593 or lox5 or lox3 or lox5 or lox4 or GRMZM2G009479 or GRMZM2G015419 or GRMZM2G009479 or GRMZM2G106748 or GRMZM2G009479 or lox1 or GRMZM2G009479 or lox6 or GRMZM2G009479 or ts1 or GRMZM2G009479 or lox9 or GRMZM2G009479 or GRMZM5G822593 or GRMZM2G009479 or lox3 or GRMZM2G009479 or lox4 or GRMZM2G015419 or GRMZM2G106748 or GRMZM2G015419 or lox1 or GRMZM2G015419 or lox6 or GRMZM2G015419 or ts1 or GRMZM2G015419 or lox9 or GRMZM2G015419 or GRMZM5G822593 or GRMZM2G015419 or lox3 or GRMZM2G015419 or lox4 or GRMZM2G106748 or lox1 or GRMZM2G106748 or lox6 or GRMZM2G106748 or ts1 or GRMZM2G106748 or lox9 or GRMZM2G106748 or GRMZM5G822593 or GRMZM2G106748 or lox3 or GRMZM2G106748 or lox4 or lox1 or lox6 or lox1 or ts1 or lox1 or lox9 or lox1 or GRMZM5G822593 or lox1 or lox3 or lox1 or lox4 or lox6 or ts1 or lox6 or lox9 or lox6 or GRMZM5G822593 or lox6 or lox3 or lox6 or lox4 or ts1 or lox9 or ts1 or GRMZM5G822593 or ts1 or lox3 or ts1 or lox4 or lox9 or GRMZM5G822593 or lox9 or lox3 or lox9 or lox4 or GRMZM5G822593 or lox3 or GRMZM5G822593 or lox4 or lox3 or lox4 or GRMZM2G017616 or GRMZM2G109130 or GRMZM2G017616 or GRMZM2G109130 | -
rxn07660 | 13(S)-Hpot => 12-Oxo-9(Z)-Dodecenoic Acid + 3-Hexenal | q | - | GRMZM2G002178 | -
rxn07662 | 12-Oxo-9(Z)-Dodecenoic Acid => 12-Oxo-Trans-10-Dodecenoate | q | - | - | -
(fwd) | Oxygen + Donor-H2 + (9Z,12Z,15Z)-Octadecatrienoic Acid => Stearidonic Acid + 2 H2O + Acceptor | compartment p | - | GRMZM2G174766 or GRMZM2G161792 or GRMZM2G174766 or GRMZM2G056252 or GRMZM2G174766 or GRMZM2G064701 or GRMZM2G174766 or GRMZM2G354558 or GRMZM2G174766 or GRMZM2G129209 or GRMZM2G174766 or GRMZM2G169261 or GRMZM2G161792 or GRMZM2G056252 or GRMZM2G161792 or GRMZM2G064701 or GRMZM2G161792 or GRMZM2G354558 or GRMZM2G161792 or GRMZM2G129209 or GRMZM2G161792 or GRMZM2G169261 or GRMZM2G056252 or GRMZM2G064701 or GRMZM2G056252 or GRMZM2G354558 or GRMZM2G056252 or GRMZM2G129209 or GRMZM2G056252 or GRMZM2G169261 or GRMZM2G064701 or GRMZM2G354558 or GRMZM2G064701 or GRMZM2G129209 or GRMZM2G064701 or GRMZM2G169261 or GRMZM2G354558 or GRMZM2G129209 or GRMZM2G354558 or GRMZM2G169261 or GRMZM2G129209 or GRMZM2G169261 | -
(rev) | Stearidonic Acid + 2 H2O + Acceptor => Oxygen + Donor-H2 + (9Z,12Z,15Z)-Octadecatrienoic Acid | compartment p | - | GRMZM2G174766 or GRMZM2G161792 or GRMZM2G174766 or GRMZM2G056252 or GRMZM2G174766 or GRMZM2G064701 or GRMZM2G174766 or GRMZM2G354558 or GRMZM2G174766 or GRMZM2G129209 or GRMZM2G174766 or GRMZM2G169261 or GRMZM2G161792 or GRMZM2G056252 or GRMZM2G161792 or GRMZM2G064701 or GRMZM2G161792 or GRMZM2G354558 or GRMZM2G161792 or GRMZM2G129209 or GRMZM2G161792 or GRMZM2G169261 or GRMZM2G056252 or GRMZM2G064701 or GRMZM2G056252 or GRMZM2G354558 or GRMZM2G056252 or GRMZM2G129209 or GRMZM2G056252 or GRMZM2G169261 or GRMZM2G064701 or GRMZM2G354558 or GRMZM2G064701 or GRMZM2G129209 or GRMZM2G064701 or GRMZM2G169261 or GRMZM2G354558 or GRMZM2G129209 or GRMZM2G354558 or GRMZM2G169261 or GRMZM2G129209 or GRMZM2G169261 | -
(fwd) | Oxygen + Donor-H2 + (9Z,12Z,15Z)-Octadecatrienoic Acid => Stearidonic Acid + 2 H2O + Acceptor | q | - | GRMZM2G174766 or GRMZM2G161792 or GRMZM2G174766 or GRMZM2G056252 or GRMZM2G174766 or GRMZM2G064701 or GRMZM2G174766 or GRMZM2G354558 or GRMZM2G174766 or GRMZM2G129209 or GRMZM2G174766 or GRMZM2G169261 or GRMZM2G161792 or GRMZM2G056252 or GRMZM2G161792 or GRMZM2G064701 or GRMZM2G161792 or GRMZM2G354558 or GRMZM2G161792 or GRMZM2G129209 or GRMZM2G161792 or GRMZM2G169261 or GRMZM2G056252 or GRMZM2G064701 or GRMZM2G056252 or GRMZM2G354558 or GRMZM2G056252 or GRMZM2G129209 or GRMZM2G056252 or GRMZM2G169261 or GRMZM2G064701 or GRMZM2G354558 or GRMZM2G064701 or GRMZM2G129209 or GRMZM2G064701 or GRMZM2G169261 or GRMZM2G354558 or GRMZM2G129209 or GRMZM2G354558 or GRMZM2G169261 or GRMZM2G129209 or GRMZM2G169261 | -
(rev) | Stearidonic Acid + 2 H2O + Acceptor => Oxygen + Donor-H2 + (9Z,12Z,15Z)-Octadecatrienoic Acid | q | - | GRMZM2G174766 or GRMZM2G161792 or GRMZM2G174766 or GRMZM2G056252 or GRMZM2G174766 or GRMZM2G064701 or GRMZM2G174766 or GRMZM2G354558 or GRMZM2G174766 or GRMZM2G129209 or GRMZM2G174766 or GRMZM2G169261 or GRMZM2G161792 or GRMZM2G056252 or GRMZM2G161792 or GRMZM2G064701 or GRMZM2G161792 or GRMZM2G354558 or GRMZM2G161792 or GRMZM2G129209 or GRMZM2G161792 or GRMZM2G169261 or GRMZM2G056252 or GRMZM2G064701 or GRMZM2G056252 or GRMZM2G354558 or GRMZM2G056252 or GRMZM2G129209 or GRMZM2G056252 or GRMZM2G169261 or GRMZM2G064701 or GRMZM2G354558 or GRMZM2G064701 or GRMZM2G129209 or GRMZM2G064701 or GRMZM2G169261 or GRMZM2G354558 or GRMZM2G129209 or GRMZM2G354558 or GRMZM2G169261 or GRMZM2G129209 or GRMZM2G169261 | -

Genes: GRMZM2G087192, opr2, opr1, opr3, opr8, opr6, opr5, GRMZM2G148281, GRMZM2G077316, NP_001130593, GRMZM2G033098, GRMZM2G017616, GRMZM2G109130, GRMZM2G009479, GRMZM2G002178, lox7, GRMZM2G117321, GRMZM2G312997, lox5, GRMZM2G015419, GRMZM2G106748, lox1, lox6, ts1, lox9, GRMZM5G822593, lox3, lox4, GRMZM2G096020, GRMZM2G014136, GRMZM2G052389, GRMZM2G002959, GRMZM2G099666, GRMZM2G132903, GRMZM2G062029, GRMZM2G110201, GRMZM2G174766, GRMZM2G161792, GRMZM2G056252, GRMZM2G064701, GRMZM2G354558, GRMZM2G129209, GRMZM2G169261